Mada106 (Talon-Jost/SynCom): methyl tert-butyl ether degradation
Organism: an organism or community that the file does not name
21 reactions and 8 genes.

reaction | equation | compartment | EC | gene rule | PMID
Acetyl-CoA:acetyl-CoA C-acetyltransferase | 2 Acetyl-CoA ⇌ CoA + Acetoacetyl-CoA | cytosol | 2.3.1.16, 2.3.1.9 | gnl_DSMZ_unitig_0_quiver_consensus_106268_105099 or gnl_DSMZ_unitig_0_quiver_consensus_1413812_1412655 or gnl_DSMZ_unitig_0_quiver_consensus_1456255_1457439 or gnl_DSMZ_unitig_0_quiver_consensus_39862_41064 or gnl_DSMZ_unitig_0_quiver_consensus_507328_508515 | -
(S)-3-Hydroxybutanoyl-CoA:NAD+ oxidoreductase | NAD + (S)-3-Hydroxybutyryl-CoA ⇌ H+ + NADH + Acetoacetyl-CoA | cytosol | 1.1.1.35 | gnl_DSMZ_unitig_0_quiver_consensus_41105_43258 | -
butanoyl-CoA:acetyl-CoA C-butanoyltransferase | Acetyl-CoA + Butyryl-CoA ⇌ CoA + 3-Oxohexanoyl-CoA | cytosol | 2.3.1.9, 2.3.1.16 | gnl_DSMZ_unitig_0_quiver_consensus_1456255_1457514 or gnl_DSMZ_unitig_0_quiver_consensus_2229361_2230407 | -
(S)-Hydroxyhexanoyl-CoA:NAD+ oxidoreductase | NAD + (S)-Hydroxyhexanoyl-CoA ⇌ H+ + NADH + 3-Oxohexanoyl-CoA | cytosol | 1.1.1.35 | gnl_DSMZ_unitig_0_quiver_consensus_41105_43258 | -
(S)-3-Hydroxyhexadecanoyl-CoA:NAD+ oxidoreductase | NAD + (S)-3-Hydroxyhexadecanoyl-CoA ⇌ H+ + NADH + 3-Oxopalmitoyl-CoA | cytosol | 1.1.1.35 | gnl_DSMZ_unitig_0_quiver_consensus_41105_43258 | -
(S)-3-Hydroxydodecanoyl-CoA:NAD+ oxidoreductase | NAD + (S)-3-Hydroxydodecanoyl-CoA ⇌ H+ + NADH + 3-Oxododecanoyl-CoA | cytosol | 1.1.1.35 | gnl_DSMZ_unitig_0_quiver_consensus_41105_43258 | -
(S)-Hydroxydecanoyl-CoA:NAD+ oxidoreductase | NAD + (S)-Hydroxydecanoyl-CoA ⇌ H+ + NADH + 3-Oxodecanoyl-CoA | cytosol | 1.1.1.35 | gnl_DSMZ_unitig_0_quiver_consensus_41105_43258 | -
(S)-Hydroxyoctanoyl-CoA:NAD+ oxidoreductase | NAD + (S)-Hydroxyoctanoyl-CoA ⇌ H+ + NADH + 3-Oxooctanoyl-CoA | cytosol | 1.1.1.35 | gnl_DSMZ_unitig_0_quiver_consensus_41105_43258 | -
3alpha,7alpha,24-trihydroxy-5beta-cholestanoyl-CoA:NAD+ oxidoreductase | NAD + 3alpha,7alpha,24-Trihydroxy-5beta-cholestanoyl-CoA ⇌ H+ + NADH + 3alpha,7alpha-Dihydroxy-5beta-24-oxocholestanoyl-CoA | cytosol | 1.1.1.35 | gnl_DSMZ_unitig_0_quiver_consensus_41105_43258 | -
3alpha,7alpha,12alpha,24-tetrahydroxy-5beta-cholestanoyl-CoA:NAD+ oxidoreductase | NAD + 3alpha,7alpha,12alpha,24-Tetrahydroxy-5beta-cholestanoyl-CoA ⇌ H+ + NADH + 3alpha,7alpha,12alpha-Trihydroxy-5beta-24-oxocholestanoyl-CoA | cytosol | 1.1.1.35 | gnl_DSMZ_unitig_0_quiver_consensus_41105_43258 | -
3alpha,7alpha,12alpha,24-tetrahydroxy-5beta-cholestanoyl-CoA:NAD+ oxidoreductase | NAD + (24R,25R)-3alpha,7alpha,12alpha,24-Tetrahydroxy-5beta-cholestan-26- oyl-CoA ⇌ H+ + NADH + 3alpha,7alpha,12alpha-Trihydroxy-5beta-24-oxocholestanoyl-CoA | cytosol | 1.1.1.35 | gnl_DSMZ_unitig_0_quiver_consensus_41105_43258 | -
(3S)-3-Hydroxyacyl-CoA:NAD+ oxidoreductase | NAD + (Hydroxymethylphenyl)succinyl-CoA ⇌ H+ + NADH + Benzoylsuccinyl-CoA | cytosol | 1.1.1.35 | gnl_DSMZ_unitig_0_quiver_consensus_41105_43258 | -
(S)-3-hydroxyacyl-CoA:NAD+ oxidoreductase | H+ + NADH + 3-Oxoadipyl-CoA → NAD + (3S)-3-Hydroxyadipyl-CoA | cytosol | 1.1.1.35 | gnl_DSMZ_unitig_0_quiver_consensus_41105_43258 | -
(3S)-3-Hydroxyacyl-CoA:NAD+ oxidoreductase | NAD + (S)-3-Hydroxyacyl-CoA ⇌ H+ + NADH + 3-Oxoacyl-CoA | cytosol | 1.1.1.35 | gnl_DSMZ_unitig_0_quiver_consensus_41105_43258 | -
(S)-3-Hydroxytetradecanoyl-CoA:NAD+ oxidoreductase | H+ + NADH + 3-Oxotetradecanoyl-CoA → NAD + (S)-3-Hydroxytetradecanoyl-CoA | cytosol | 1.1.1.35 | gnl_DSMZ_unitig_0_quiver_consensus_41105_43258 | -
rxn07680 | NAD + 3-Hydroxy-OPC8-CoA ⇌ H+ + NADH + 3-Oxo-OPC8-CoA | cytosol | 1.1.1.35 | gnl_DSMZ_unitig_0_quiver_consensus_41105_43258 | -
rxn07684 | NAD + 3-Hydroxy-OPC6-CoA ⇌ H+ + NADH + 3-Oxo-OPC6-CoA | cytosol | 1.1.1.35 | gnl_DSMZ_unitig_0_quiver_consensus_41105_43258 | -
rxn07688 | NAD + 3-Hydroxy-OPC4-CoA ⇌ H+ + NADH + 3-Oxo-OPC4-CoA | cytosol | 1.1.1.35 | gnl_DSMZ_unitig_0_quiver_consensus_41105_43258 | -
3-hydroxy-5-methylhex-4-enoyl-CoA:NAD+ oxidoreductase | NAD + 3-Hydroxy-5-methylhex-4-enoyl-CoA ⇌ H+ + NADH + 5-Methyl-3-oxo-4-hexenoyl-CoA | cytosol | 1.1.1.35 | gnl_DSMZ_unitig_0_quiver_consensus_41105_43258 | -
3-hydroxyacyl-CoA dehydrogenase (3-oxooctadecanoyl-CoA) | NAD + (S)-3-Hydroxyoctadecanoyl-CoA → H+ + NADH + 3-Oxostearoyl-CoA | cytosol | 1.1.1.35 | gnl_DSMZ_unitig_0_quiver_consensus_41105_43258 | -
3-Hydroxy-2-methylpropanoate:NAD+ oxidoreductase | NAD + (2R)-3-hydroxy-2-methylpropanoate ⇌ H+ + NADH + (2S)-2-methyl-3-oxopropanoate | cytosol | 1.1.1.35 | gnl_DSMZ_unitig_0_quiver_consensus_41105_43258 | -

Genes: gnl_DSMZ_unitig_0_quiver_consensus_106268_105099, gnl_DSMZ_unitig_0_quiver_consensus_1413812_1412655, gnl_DSMZ_unitig_0_quiver_consensus_1456255_1457439, gnl_DSMZ_unitig_0_quiver_consensus_39862_41064, gnl_DSMZ_unitig_0_quiver_consensus_507328_508515, gnl_DSMZ_unitig_0_quiver_consensus_1456255_1457514, gnl_DSMZ_unitig_0_quiver_consensus_2229361_2230407, gnl_DSMZ_unitig_0_quiver_consensus_41105_43258